Generated by homology with MetaCyc database (JunGeng/Microbiota-D3): pyrimidine deoxyribonucleotides de novo biosynthesis I
Organism: Coprococcus eutactus ATCC 27759
5 reactions and 4 genes.

1. dUTP diphosphatase;dUTP pyrophosphohydrolase;deoxyuridine 5'-triphosphate nucleotidohydrolase;deoxyuridine triphosphatase (DUTP-PYROP-RXN), EC 3.6.1.23, 3.6.1.9
   dUTP + H2O -> dUMP + diphosphate + H+  (system)
   Genes: dut

2. dTMP synthase;thymidylate synthase;5,10-methylenetetrahydrofolate:dUMP C-methyltransferase (THYMIDYLATESYN-RXN), EC 2.1.1.45
   dUMP + (-)CH2H4folate -> DIHYDROFOLATE-GLU-N + dTMP  (system)
   Genes: thyA

3. thymidylate kinase;dTMP kinase (DTMPKI-RXN), EC 2.7.4.12, 2.7.4.13, 2.7.4.9
   ATP + dTMP -> ADP + dTDP  (system)
   Genes: tmk

4. dTDP kinase (DTDPKIN-RXN), EC 2.7.4.6
   ATP + dTDP -> ADP + dTTP  (system)
   Genes: NQ536_RS10410

5. dCDP kinase (DCDPKIN-RXN), EC 2.7.4.6
   ATP + dCDP -> ADP + dCTP  (system)
   Genes: NQ536_RS10410

Genes: dut, tmk, NQ536_RS10410, thyA